One subsystem of blankName (QuantitativeBiology/ai-hackathon-humangem), a genome-scale metabolic model of Homo sapiens: 16 reactions and 20 genes.

1. spermidine:oxygen oxidoreductase (spermidine-forming), EC 1.5.3.17
   H2O + O2 + spermine => 3-amino-propanal + H2O2 + spermidine  (cytosol)
   Genes: SMOX

2. MAR04079, EC 1.2.1.3
   3-amino-propanal + H2O + NADP+ => beta-alanine + 2 H+ + NADPH  (cytosol)
   Genes: ALDH3A2 or ALDH2 or ALDH1B1 or ALDH9A1 or ALDH7A1

3. L-histidine:beta-alanine ligase (ADP-forming), EC 6.3.2.11
   ATP + beta-alanine + histidine => AMP + carnosine + H+ + PPi  (cytosol)
   Genes: CARNS1
   Evidence: PMID 448355, 487087

4. Nalpha-(beta-alanyl)-L-histidine hydrolase, EC 3.4.13.3, 3.4.13.20
   carnosine + H2O => beta-alanine + histidine  (cytosol)
   Genes: CNDP2 or CNDP1
   Evidence: PMID 2334521, 4026801

5. MAR07993, EC 1.2.1.3
   3-amino-propanal + H2O + NAD+ => beta-alanine + 2 H+ + NADH  (cytosol)
   Genes: ALDH3A2 or ALDH2 or ALDH1B1 or ALDH9A1 or ALDH7A1

6. spermidine:(acceptor) oxidoreductase
   H2O + O2 + spermidine => 1,3-diaminopropane + 4-aminobutanal + H2O2  (cytosol)

7. MAR07992, EC 1.4.3.6, 1.4.3.21, 1.4.3.22
   1,3-diaminopropane + H2O + O2 => 3-amino-propanal + H+ + H2O2 + NH3  (cytosol)
   Genes: AOC1 or AOC3 or AOC2
   Evidence: PMID 15035803, 8920635, 9653080

8. 4-aminobutanal:NAD+ 1-oxidoreductase, EC 1.2.1.19
   4-aminobutanal + H2O + NAD+ => 4-aminobutyrate + 2 H+ + NADH  (cytosol)
   Genes: ALDH9A1

9. L-aspartate 1-carboxy-lyase (beta-alanine-forming), EC 4.1.1.11, 4.1.1.15
   aspartate + H+ => beta-alanine + CO2  (cytosol)
   Genes: GAD1 or GAD2
   Evidence: PMID 10411630, 12887686, 1516767, 2878977, 6387051, 6707648

10. beta-alanine:2-oxoglutarate aminotransferase, EC 2.6.1.55, 2.6.1.19
   3-oxopropanoate + glutamate <=> AKG + beta-alanine  (mitochondria)
   Genes: ABAT
   Evidence: PMID 10447691, 23842, 3113494, 3132542, 4154214, 4719123, 7851425

11. 3-ureidopropanoate amidohydrolase, EC 3.5.1.6
   3-ureidopropionate + H+ + H2O => beta-alanine + CO2 + NH3  (cytosol)
   Genes: UPB1
   Evidence: PMID 10542323, 15638804, 3678231

12. 4-aminobutanal:NAD+ 1-oxidoreductase, EC 1.2.1.3, 1.2.1.19
   4-aminobutanal + H2O + NAD+ => 4-aminobutyrate + 2 H+ + NADH  (mitochondria)
   Genes: ALDH3A2 or ALDH2 or ALDH1B1 or ALDH9A1 or ALDH7A1
   Evidence: PMID 2925663, 8155713, 8269919, 8786138, 9417993

13. 3-Hydroxypropionyl-CoA hydro-lyase, EC 4.2.1.17
   acrylyl-CoA + H2O <=> 3-hydroxypropionyl-CoA  (mitochondria)
   Genes: ECHS1
   Evidence: PMID 10671535

14. 3-Hydroxyisobutyryl-Coenzyme A Hydrolase, EC 3.1.2.4
   H2O + 3-hydroxypropionyl-CoA => CoA + H+ + hydracrylate  (cytosol)
   Genes: HIBCH
   Evidence: PMID 8824301

15. Beta-Aminopropion Aldehyde:NAD+ Oxidoreductase, Mitochondrial, EC 1.5.1.12
   H2O + NAD+ + 3-amino-propanal => beta-alanine + 2 H+ + NADH  (mitochondria)
   Genes: ALDH2 or ALDH1B1 or ALDH4A1

16. Propenoyl Coenzyme A Hydrolase, Peroxisomal, EC 4.2.1.17
   H2O + acrylyl-CoA => 3-hydroxypropionyl-CoA  (peroxisome)
   Genes: EHHADH
   Evidence: PMID 8188243

Genes: SMOX, ALDH3A2, ALDH2, ALDH1B1, ALDH9A1, ALDH7A1, GAD1, GAD2, ABAT, UPB1, CARNS1, CNDP2, CNDP1, ECHS1, AOC1, AOC3, AOC2, HIBCH, ALDH4A1, EHHADH

Subsystem: Beta-alanine metabolism